Organism: Homo sapiens
Category: Metabolite Pathway / Metabolic

Summary:
A triglyceride (TG, triacylglycerol, TAG, or triacylglyceride) is an ester derived from glycerol and three fatty acids. Triglycerides are the main constituents of body fat in humans and other animals, as well as vegetable fat. They are also present in the blood to enable the bidirectional transference of adipose fat and blood glucose from the liver, and are a major component of human skin oils. (Wikipedia) De novo biosynthesis of triglycerides is also known as the phosphatidic acid pathway, and it is mainly associated with the liver and adipose tissue. All membrane-localized enzymes are coloured dark green in the image. First, dihydroxyacetone phosphate (or glycerone phosphate) from glycolysis is used by the cytosolic enzyme glycerol-3-phosphate dehydrogenase [NAD(+)] to synthesize sn-glycerol 3-phosphate. Second, the mitochondrial outer membrane enzyme glycerol-3-phosphate acyltransferase esterifies an acyl-group to the sn-1 position of sn-glycerol 3-phosphate to form 1-acyl-sn-glycerol 3-phosphate (lysophosphatidic acid or LPA). The next three steps are localized to the endoplasmic reticulum membrane. The enzyme 1-acyl-sn-glycerol-3-phosphate acyltransferase converts LPA into phosphatidic acid (1,2-diacyl-sn-glycerol 3-phosphate) by esterifying an acyl-group to the sn-2 position of the glycerol backbone. Next, magnesium-dependent phosphatidate phosphatase catalyzes the conversion of phosphatidic acid into diacylglycerol. Last, the enzyme diacylglycerol O-acyltransferase synthesizes triacylglycerol from diacylglycerol and a fatty acyl-CoA.

Reactions:
1. NADH + Dihydroxyacetone phosphate + Hydrogen Ion => NAD + Glycerol 3-phosphate; enzyme: Glycerol-3-phosphate dehydrogenase [NAD(+)], cytoplasmic (GPD1)
2. Glycerol 3-phosphate + cis-Vaccenoyl-CoA => Coenzyme A + LPA(18:1(11Z)/0:0); enzyme: Glycerol-3-phosphate acyltransferase 1, mitochondrial (GPAM)
3. Osbondoyl-CoA + LPA(18:1(11Z)/0:0) => Coenzyme A + PA(18:1(11Z)/22:5(4Z,7Z,10Z,13Z,16Z)); enzyme: 1-acyl-sn-glycerol-3-phosphate acyltransferase alpha (AGPAT1)
4. Water + PA(18:1(11Z)/22:5(4Z,7Z,10Z,13Z,16Z)) => DG(18:1(11Z)/22:5(4Z,7Z,10Z,13Z,16Z)/0:0) + Phosphate; enzyme: Phosphatidate phosphatase LPIN1 (LPIN1)
5. DG(18:1(11Z)/22:5(4Z,7Z,10Z,13Z,16Z)/0:0) + Dihomo-gamma-Linolenoyl-CoA => Coenzyme A + TG(18:1(11Z)/22:5(4Z,7Z,10Z,13Z,16Z)/20:3(8Z,11Z,14Z)); enzyme: Diacylglycerol O-acyltransferase 1 (DGAT1)

Linked pathways:
Glycolysis via Dihydroxyacetone phosphate

Proteins:
Glycerol-3-phosphate acyltransferase 1, mitochondrial (GPAM, Q9HCL2); Glycerol-3-phosphate dehydrogenase [NAD(+)], cytoplasmic (GPD1, P21695); 1-acyl-sn-glycerol-3-phosphate acyltransferase alpha (AGPAT1, Q99943); Diacylglycerol O-acyltransferase 1 (DGAT1, O75907); Phosphatidate phosphatase LPIN1 (LPIN1, Q14693)

Metabolites:
Coenzyme A; DG(18:1(11Z)/22:5(4Z,7Z,10Z,13Z,16Z)/0:0); Dihomo-gamma-Linolenoyl-CoA; Dihydroxyacetone phosphate; Glycerol 3-phosphate; Hydrogen Ion; LPA(18:1(11Z)/0:0); NAD; NADH; Osbondoyl-CoA; PA(18:1(11Z)/22:5(4Z,7Z,10Z,13Z,16Z)); Phosphate; TG(18:1(11Z)/22:5(4Z,7Z,10Z,13Z,16Z)/20:3(8Z,11Z,14Z)); Water; cis-Vaccenoyl-CoA

References:
PMID 18238778, PMID 21873652, PMID 16214399, PMID 8944226, PMID 24549054, PMID 7772607, PMID 14702039, PMID 17974005

Pathway: De Novo Triacylglycerol Biosynthesis TG(18:1(11Z)/22:5(4Z,7Z,10Z,13Z,16Z)/20:3(8Z,11Z,14Z)) (SMP0033124, PW034026)